One subsystem of 699246.3 (emmamglass/ProbioticsAndWomensHealth), a genome-scale metabolic model of Mageeibacillus indolicus UPII9-5: 54 reactions and 37 genes.
The model file names no subsystems; reactions are grouped by the subsystem or pathway that their identifiers have in BiGG, VMH, KEGG or MetaCyc, so a group may be only a fragment of its pathway.
Identifiers like loki:Lokiarch_40350 are KEGG genes, often of other species, which seem to stand in for this genome's matching genes.

- 5-Methylcytosine + H2O + H+ ⇌ Thymine + NH3 in the cytosol. 5-Methylcytosine aminohydrolase (EC 3.5.4.1), encoded by loki:Lokiarch_40350 or nma:NMA1129.
- Thymidine + Phosphate ⇌ deoxyribose-1-phosphate + Thymine in the cytosol. Thymidine:Phosphate Deoxy-Alpha-D-Ribosyltransferase (EC 2.4.2.2, 2.4.2.4), encoded by clo:HMPREF0868_0655.
- Deoxyuridine + Phosphate ⇌ Uracil + deoxyribose-1-phosphate in the cytosol. deoxyuridine:orthophosphate 2-deoxy-D-ribosyltransferase (EC 2.4.2.1, 2.4.2.23, 2.4.2.3), encoded by clo:HMPREF0868_0655 or clo:HMPREF0868_0270 or clo:HMPREF0868_0660.
- Phosphate + Uridine ⇌ Uracil + Ribose 1-phosphate in the cytosol. Uridine:Phosphate Alpha-D-Ribosyltransferase (EC 2.4.2.2, 2.4.2.3), encoded by clo:HMPREF0868_0655 or clo:HMPREF0868_0270.
- Uracil + PRPP → PPi + H+ + UMP in the cytosol. UMP diphosphorylase (EC 2.4.2.9), encoded by clo:HMPREF0868_0709.
- Uridine + ATP ⇌ UMP + ADP + H+ in the cytosol. ATP:uridine 5'-phosphotransferase (EC 2.7.1.48), encoded by tha:TAM4_1366 or clo:HMPREF0868_1602.
- H2O + UMP → Phosphate + Uridine in the cytosol. Rxnqt-4150 (EC 3.1.3.5), encoded by mdv:C5Q96_06450 or bih:BIP78_1623.
- H2O + H+ + Cytidine ⇌ NH3 + Uridine in the cytosol. Cytidine Deaminase (EC 3.5.4.5), encoded by fpr:FP2_09840 or sagp:V193_04415 or clo:HMPREF0868_0651.
- ITP + Uridine ⇌ IDP + H+ + UMP in the cytosol. ITP:uridine 5'-phosphotransferase (EC 2.7.1.48), encoded by clo:HMPREF0868_1602.
- ITP + Cytidine ⇌ CMP + H+ + IDP in the cytosol. ITP:cytidine 5'-phosphotransferase (EC 2.7.1.48), encoded by clo:HMPREF0868_1602.
- Uridine + dUTP ⇌ H+ + UMP + dUDP in the cytosol. dUTP:uridine 5'-phosphotransferase (EC 2.7.1.48), encoded by clo:HMPREF0868_1602.
- dGTP + Uridine ⇌ H+ + UMP + dGDP in the cytosol. dGTP:uridine 5'-phosphotransferase (EC 2.7.1.48), encoded by clo:HMPREF0868_1602.
- GTP + Uridine ⇌ GDP + H+ + UMP in the cytosol. GTP:uridine 5'-phosphotransferase (EC 2.7.1.48), encoded by clo:HMPREF0868_1602.
- UTP + Uridine ⇌ UDP + H+ + UMP in the cytosol. UTP:uridine 5'-phosphotransferase (EC 2.7.1.48), encoded by clo:HMPREF0868_1602.
- Uridine + dCTP ⇌ H+ + UMP + dCDP in the cytosol. dCTP:uridine 5'-phosphotransferase (EC 2.7.1.48), encoded by clo:HMPREF0868_1602.
- Uridine + TTP ⇌ H+ + UMP + dTDP in the cytosol. dTTP:uridine 5'-phosphotransferase (EC 2.7.1.48), encoded by clo:HMPREF0868_1602.
- dATP + Uridine ⇌ H+ + UMP + dADP in the cytosol. dATP:uridine 5'-phosphotransferase (EC 2.7.1.48), encoded by clo:HMPREF0868_1602.
- ATP + H+ + UMP ⇌ ADP + UDP in the cytosol. Ump Kinase (EC 2.7.4.14, 2.7.4.22, 2.7.4.4), encoded by clo:HMPREF0868_1044 or clo:HMPREF0868_0943.
- dATP + Cytidine ⇌ CMP + H+ + dADP in the cytosol. dATP:cytidine 5'-phosphotransferase (EC 2.7.1.48), encoded by clo:HMPREF0868_1602.
- dTMP + ATP + H+ ⇌ dTDP + ADP in the cytosol. Thymidylate Kinase (EC 2.7.4.12, 2.7.4.13, 2.7.4.9), encoded by clo:HMPREF0868_1015.
- TTP + Cytidine ⇌ CMP + H+ + dTDP in the cytosol. dTTP:cytidine 5'-phosphotransferase (EC 2.7.1.48), encoded by clo:HMPREF0868_1602.
- CDP + trdrd ⇌ dCDP + H2O + trdox in the cytosol. 2'-Deoxycytidine diphosphate:oxidized-thioredoxin 2'-oxidoreductase (EC 1.17.4.1), encoded by clo:HMPREF0868_0099 or amt:Amet_4520 or clo:HMPREF0868_0098.
- dCTP + Cytidine ⇌ CMP + H+ + dCDP in the cytosol. dCTP:cytidine 5'-phosphotransferase (EC 2.7.1.48), encoded by clo:HMPREF0868_1602.
- ATP + H+ + dCMP ⇌ ADP + dCDP in the cytosol. Cytidylate Kinase (EC 2.7.4.14, 2.7.4.25), encoded by clo:HMPREF0868_1044.
- trdox + NADPH + H+ ⇌ trdrd + NADP in the cytosol. Thioredoxin Reductase (Nadph) (EC 1.6.4.5, 1.8.1.9), encoded by clo:HMPREF0868_1363 or clo:HMPREF0868_1625 or tfa:BW733_11380 or pbk:Back11_40560.
- UDP + trdrd ⇌ H2O + dUDP + trdox in the cytosol. 2'-Deoxyuridine 5'-diphosphate:oxidized-thioredoxin (EC 1.17.4.1), encoded by clo:HMPREF0868_0099 or amt:Amet_4520 or clo:HMPREF0868_0098.
- ATP + dUMP + H+ ⇌ ADP + dUDP in the cytosol. ATP:dUMP phosphotransferase (EC 2.7.4.4, 2.7.4.9), encoded by clo:HMPREF0868_1015.
- dUTP + Cytidine ⇌ CMP + H+ + dUDP in the cytosol. dUTP:cytidine 5'-phosphotransferase (EC 2.7.1.48), encoded by clo:HMPREF0868_1602.
- dGTP + Cytidine ⇌ CMP + H+ + dGDP in the cytosol. dGTP:cytidine 5'-phosphotransferase (EC 2.7.1.48), encoded by clo:HMPREF0868_1602.
- Cytosine + Ribose 1-phosphate → Phosphate + Cytidine in the cytosol. Cytidine:orthophosphate alpha-D-ribosyltransferase (EC 2.4.2.2), encoded by clo:HMPREF0868_0655.
- Cytidine + ATP ⇌ ADP + CMP + H+ in the cytosol. ATP:cytidine 5'-phosphotransferase (EC 2.7.1.-, 2.7.1.213, 2.7.1.48), encoded by tha:TAM4_1366 or clo:HMPREF0868_1602.
- UTP + Cytidine ⇌ UDP + CMP + H+ in the cytosol. UTP:cytidine 5'-phosphotransferase (EC 2.7.1.48), encoded by clo:HMPREF0868_1602.
- GTP + Cytidine ⇌ GDP + CMP + H+ in the cytosol. GTP:cytidine 5'-phosphotransferase (EC 2.7.1.-, 2.7.1.48), encoded by clo:HMPREF0868_1602.
- Cytosine + H2O + H+ → Uracil + NH3 in the cytosol. Cytosine aminohydrolase (EC 3.5.4.1), encoded by loki:Lokiarch_40350 or nma:NMA1129.
- Orotidylic acid + H+ → CO2 + UMP in the cytosol. ODCase (EC 4.1.1.23), encoded by clo:HMPREF0868_0717.
- H2O + CMP → Phosphate + Cytidine in the cytosol. Cytidine-5'-Monophosphate Phosphohydrolase (EC 3.1.3.5, 3.1.3.91), encoded by mdv:C5Q96_06450 or bih:BIP78_1623.
- dUTP + H2O → PPi + 2 H+ + dUMP in the cytosol. Dutp Pyrophosphatase (EC 3.6.1.19, 3.6.1.23), encoded by clo:HMPREF0868_1306 or clo:HMPREF0868_0792.
- dCMP + H2O + H+ ⇌ NH3 + dUMP in the cytosol. Dcmp Aminohydrolase (EC 3.5.4.12), encoded by clo:HMPREF0868_0032.
- H2O + dUMP → Phosphate + Deoxyuridine in the cytosol. 5'-Nucleotidase (Dump) (EC 3.1.3.5), encoded by mdv:C5Q96_06450 or clo:HMPREF0868_0496 or bih:BIP78_1623.
- H2O + H+ + Deoxycytidine ⇌ NH3 + Deoxyuridine in the cytosol. Deoxycytidine aminohydrolase (EC 3.5.4.14, 3.5.4.5), encoded by fpr:FP2_09840 or sagp:V193_04415 or clo:HMPREF0868_0651.
- ATP + Deoxyuridine ⇌ ADP + H+ + dUMP in the cytosol. ATP:deoxyuridine 5'-phosphotransferase (EC 2.7.1.21), encoded by clo:HMPREF0868_0186.
- 5-10-Methylenetetrahydrofolate + dUMP → dTMP + Dihydrofolate in the cytosol. 5,10-Methylenetetrahydrofolate:dUMP C-methyltransferase (EC 2.1.1.45), encoded by clo:HMPREF0868_0802.
- H2O + dTMP → Phosphate + Thymidine in the cytosol. 5'-nucleotidase (dTMP) (EC 3.1.3.35, 3.1.3.5), encoded by mdv:C5Q96_06450 or clo:HMPREF0868_0496 or bih:BIP78_1623.
- Thymidine + ATP ⇌ dTMP + ADP + H+ in the cytosol. ATP:thymidine 5'-phosphotransferase (EC 2.7.1.21), encoded by clo:HMPREF0868_0186.
- PPi + H+ + Orotidylic acid ⇌ PRPP + Orotate in the cytosol. OPRT (EC 2.4.2.10), encoded by clo:HMPREF0868_0718.
- S-Dihydroorotate + NAD ⇌ Orotate + NADH + H+ in the cytosol. (S)-Dihydroorotate:Nad+ Oxidoreductase (EC 1.3.1.14, 1.3.3.2), encoded by clo:HMPREF0868_0716.
- L-Aspartate + Carbamoylphosphate → N-Carbamoyl-L-aspartate + Phosphate + H+ in the cytosol. ASPCARBTRANS-RXN (EC 2.1.3.2), encoded by clo:HMPREF0868_0394 or clo:HMPREF0868_0395.
- H+ + N-Carbamoyl-L-aspartate ⇌ H2O + S-Dihydroorotate in the cytosol. Dihydroorotase (EC 3.5.2.3), encoded by clo:HMPREF0868_0714.
- ATP + CMP + H+ ⇌ ADP + CDP in the cytosol. Cytidylate Kinase (EC 2.7.4.14, 2.7.4.25), encoded by clo:HMPREF0868_1044.
- UppppU + H2O → UTP + H+ + UMP in the cytosol. P1,P4-Bis(5'-Uridyl)-Tetraphosphate Uridylohydrolase (EC 3.6.1.17), encoded by clo:HMPREF0868_1086.
- H2O + ATP + L-Glutamine + UTP → ADP + Phosphate + L-Glutamate + CTP + 2 H+ in the cytosol. CTP synthase (EC 6.3.4.2), encoded by hhm:BN341_18130.
- ATP + NH3 + UTP → ADP + Phosphate + CTP + 2 H+ in the cytosol. Utp:Ammonia Ligase (Adp-Forming) (EC 6.3.4.2), encoded by hhm:BN341_18130.
- Deoxycytidine + ATP ⇌ ADP + H+ + dCMP in the cytosol. ATP:deoxycitidine 5'-phosphotransferase (EC 2.7.1.145, 2.7.1.74), encoded by tha:TAM4_1366.
- H2O + dCMP → Phosphate + Deoxycytidine in the cytosol. 5'-Nucleotidase (Dcmp) (EC 3.1.3.-, 3.1.3.5), encoded by mdv:C5Q96_06450 or clo:HMPREF0868_0496 or bih:BIP78_1623.

Genes: loki:Lokiarch_40350, nma:NMA1129, clo:HMPREF0868_1015, clo:HMPREF0868_0032, tha:TAM4_1366, clo:HMPREF0868_1602, clo:HMPREF0868_0717, clo:HMPREF0868_1363, clo:HMPREF0868_1625, tfa:BW733_11380, pbk:Back11_40560, clo:HMPREF0868_0099, amt:Amet_4520, clo:HMPREF0868_0098, clo:HMPREF0868_0655, clo:HMPREF0868_0270, clo:HMPREF0868_0660, mdv:C5Q96_06450, clo:HMPREF0868_0496, bih:BIP78_1623, fpr:FP2_09840, sagp:V193_04415, clo:HMPREF0868_0651, clo:HMPREF0868_1306, clo:HMPREF0868_0792, clo:HMPREF0868_0716, clo:HMPREF0868_0802, clo:HMPREF0868_0718, clo:HMPREF0868_0394, clo:HMPREF0868_0395, hhm:BN341_18130, clo:HMPREF0868_0709, clo:HMPREF0868_1044, clo:HMPREF0868_0943, clo:HMPREF0868_1086, clo:HMPREF0868_0186, clo:HMPREF0868_0714

Subsystem: Pyrimidine metabolism